Cardiolipin Biosynthesis CL(11:0/i-20:0/i-21:0/23:0) (SMP0263238)

Organism: Mus musculus
Category: Metabolite Pathway / Metabolic

Summary
Cardiolipin (CL) is an important component of the inner mitochondrial membrane where it constitutes about 20% of the total lipid composition. It is essential for the optimal function of numerous enzymes that are involved in mitochondrial energy metabolism (Wikipedia). Cardiolipin biosynthesis occurs mainly in the mitochondria, but there also exists an alternative synthesis route for CDP-diacylglycerol that takes place in the endoplasmic reticulum. This second route may supplement this pathway. All membrane-localized enzymes are coloured dark green in the image. First, dihydroxyacetone phosphate (or glycerone phosphate) from glycolysis is used by the cytosolic enzyme glycerol-3-phosphate dehydrogenase [NAD(+)] to synthesize sn-glycerol 3-phosphate. Second, the mitochondrial outer membrane enzyme glycerol-3-phosphate acyltransferase esterifies an acyl-group to the sn-1 position of sn-glycerol 3-phosphate to form 1-acyl-sn-glycerol 3-phosphate (lysophosphatidic acid or LPA). Third, the enzyme 1-acyl-sn-glycerol-3-phosphate acyltransferase converts LPA into phosphatidic acid (PA or 1,2-diacyl-sn-glycerol 3-phosphate) by esterifying an acyl-group to the sn-2 position of the glycerol backbone. PA is then transferred to the inner mitochondrial membrane to continue cardiolipin synthesis. Fourth, magnesium-dependent phosphatidate cytidylyltransferase catalyzes the conversion of PA into CDP-diacylglycerol. Fifth, CDP-diacylglycerol--glycerol-3-phosphate 3-phosphatidyltransferase synthesizes phosphatidylglycerophosphate (PGP). Sixth, phosphatidylglycerophosphatase and protein-tyrosine phosphatase dephosphorylates PGP to form phosphatidylglycerol (PG). Last, cardiolipin synthase catalyzes the synthesis of cardiolipin by transferring a phosphatidyl group from a second CDP-diacylglycerol to PG. It requires a divalent metal cation cofactor.

References
PMID 3027100, PMID 3755721, PMID 3015943, PMID 1721057, PMID 16682971, PMID 16141072